# Cardiolipin Biosynthesis CL(i-15:0/21:0/i-22:0/23:0) (SMP0339648)

Organism: Mus musculus
Category: Metabolite Pathway / Metabolic

## Description
Cardiolipin (CL) is an important component of the inner mitochondrial membrane where it constitutes about 20% of the total lipid composition. It is essential for the optimal function of numerous enzymes that are involved in mitochondrial energy metabolism (Wikipedia). Cardiolipin biosynthesis occurs mainly in the mitochondria, but there also exists an alternative synthesis route for CDP-diacylglycerol that takes place in the endoplasmic reticulum. This second route may supplement this pathway. All membrane-localized enzymes are coloured dark green in the image. First, dihydroxyacetone phosphate (or glycerone phosphate) from glycolysis is used by the cytosolic enzyme glycerol-3-phosphate dehydrogenase [NAD(+)] to synthesize sn-glycerol 3-phosphate. Second, the mitochondrial outer membrane enzyme glycerol-3-phosphate acyltransferase esterifies an acyl-group to the sn-1 position of sn-glycerol 3-phosphate to form 1-acyl-sn-glycerol 3-phosphate (lysophosphatidic acid or LPA). Third, the enzyme 1-acyl-sn-glycerol-3-phosphate acyltransferase converts LPA into phosphatidic acid (PA or 1,2-diacyl-sn-glycerol 3-phosphate) by esterifying an acyl-group to the sn-2 position of the glycerol backbone. PA is then transferred to the inner mitochondrial membrane to continue cardiolipin synthesis. Fourth, magnesium-dependent phosphatidate cytidylyltransferase catalyzes the conversion of PA into CDP-diacylglycerol. Fifth, CDP-diacylglycerol--glycerol-3-phosphate 3-phosphatidyltransferase synthesizes phosphatidylglycerophosphate (PGP). Sixth, phosphatidylglycerophosphatase and protein-tyrosine phosphatase dephosphorylates PGP to form phosphatidylglycerol (PG). Last, cardiolipin synthase catalyzes the synthesis of cardiolipin by transferring a phosphatidyl group from a second CDP-diacylglycerol to PG. It requires a divalent metal cation cofactor.

## References
PMID 3027100, PMID 3755721, PMID 3015943, PMID 1721057, PMID 16682971, PMID 16141072